modelTryMod (ZenglerLab/Thauera): TCA Cycle
Organism: an organism or community that the file does not name
5 reactions and 11 genes.

1. Aconitate hydratase, EC 4.2.1.3
   Citrate <-> Isocitrate  (cytosol)
   Genes: (TMZ1T_RS09950) or (TMZ1T_RS09955)

2. Pyruvate carboxylase, EC 6.4.1.1
   ATP + Bicarbonate + Pyruvate -> H+ + ADP + Phosphate + Oxaloacetate  (cytosol)
   Genes: (TMZ1T_RS03655) or (TMZ1T_RS16665) or (TMZ1T_RS16845)

3. Oxoglutarate dehydrogenase (lipoamide), EC 1.2.4.2
   H+ + 2-Oxoglutarate + Lipoamide <-> CO2 + S Succinyldihydrolipoamide  (cytosol)
   Genes: TMZ1T_RS12120

4. Oxoglutarate dehydrogenase (dihydrolipoamide S-succinyltransferase), EC 2.3.1.61
   CoA + S Succinyldihydrolipoamide <-> Succinyl-CoA + Dihydrolipoamide  (cytosol)
   Genes: (TMZ1T_RS12115) or (TMZ1T_RS15355)

5. Pyruvate dehydrogenase (dihydrolipoamide dehydrogenase) reversible, EC 1.8.1, 1.8.1.4
   NAD+ + Dihydrolipoamide <-> H+ + NADH + Lipoamide  (cytosol)
   Genes: (TMZ1T_RS11980) or (TMZ1T_RS12110) or (TMZ1T_RS15360)

Genes: TMZ1T_RS09950, TMZ1T_RS09955, TMZ1T_RS12120, TMZ1T_RS12115, TMZ1T_RS15355, TMZ1T_RS03655, TMZ1T_RS16665, TMZ1T_RS16845, TMZ1T_RS11980, TMZ1T_RS12110, TMZ1T_RS15360